model_project_jg_please_work (BioSystemsUM/biomeneco): Citrate cycle (TCA cycle)
Organism: an organism or community that the file does not name
7 reactions and 10 genes.

reaction | equation | compartment | EC | gene rule | PMID
R01325_in: Citrate <=> cis-Aconitate + H2O | Citrate ⇌ cis-Aconitate + H2O | inlasmic | 4.2.1.3 | WP_010874171.1 | -
R01900_in: Isocitrate <=> cis-Aconitate + H2O | Isocitrate ⇌ cis-Aconitate + H2O | inlasmic | 4.2.1.3 | WP_010874171.1 | -
R01082_in: (S)-Malate <=> Fumarate + H2O | (S)-Malate ⇌ Fumarate + H2O | inlasmic | 4.2.1.2 | WP_010873427.1 | -
R01899_in: Isocitrate + NADP+ <=> Oxalosuccinate + NADPH + H+ | NADP+ + Isocitrate ⇌ Oxalosuccinate + NADPH + H+ | inlasmic | 1.1.1.42 | WP_010871465.1 | -
R00268_in: Oxalosuccinate => 2-Oxoglutarate + CO2 | Oxalosuccinate + H+ → CO2 + 2-Oxoglutarate | inlasmic | 1.1.1.42 | WP_010871465.1 | -
R00014_in: Pyruvate + Thiamin diphosphate => 2-(alpha-Hydroxyethyl)thiamine diphosphate + CO2 | 2-(alpha-Hydroxyethyl)thiamine diphosphate + CO2 → Thiamin diphosphate + Pyruvate + H+ | inlasmic | 2.2.1.6, 1.2.4.1, 4.1.1.1 | WP_010872075.1 or WP_010872604.1 or WP_274703325.1 or WP_014407139.1 or WP_010873216.1 | -
R00405_in: ATP + Succinate + CoA <=> ADP + Orthophosphate + Succinyl-CoA | Succinate + CoA + ATP ⇌ Succinyl-CoA + ADP + Orthophosphate | inlasmic | 6.2.1.5 | WP_010871573.1 or WP_010873000.1 | -

Genes: WP_010874171.1, WP_010871465.1, WP_010873427.1, WP_010872075.1, WP_010872604.1, WP_274703325.1, WP_014407139.1, WP_010873216.1, WP_010871573.1, WP_010873000.1